A KEGG organism pathway
Organism: Mycoplasmopsis citelli (Prokaryotes > Bacteria > Mycoplasmatota > Mycoplasmopsis)
The steps and any description are KEGG's general ones. This genome's genes are matched to them by orthology.
Only part of this genome's gene assignments is listed here.

## Reaction sequence 1 (genes listed for only part of it)
Step 1: Pantothenate => D-4'-Phosphopantothenate. Reaction R03018.
Step 2: D-4'-Phosphopantothenate => (R)-4'-Phosphopantothenoyl-L-cysteine. CTP + D-4'-Phosphopantothenate + L-Cysteine <=> CMP + Diphosphate + (R)-4'-Phosphopantothenoyl-L-cysteine (R04231, EC 6.3.2.5). Catalysed by phosphopantothenoylcysteine decarboxylase / phosphopantothenate---cysteine ligase: coaBC (NCTC10181_00493).
Step 3: (R)-4'-Phosphopantothenoyl-L-cysteine => Pantetheine 4'-phosphate. (R)-4'-Phosphopantothenoyl-L-cysteine <=> Pantetheine 4'-phosphate + CO2 (R03269, EC 4.1.1.36). Catalysed by phosphopantothenoylcysteine decarboxylase / phosphopantothenate---cysteine ligase: coaBC.
Step 4: Pantetheine 4'-phosphate => Dephospho-CoA. ATP + Pantetheine 4'-phosphate <=> Diphosphate + Dephospho-CoA (R03035, EC 2.7.7.3). Catalysed by pantetheine-phosphate adenylyltransferase: coaD_2 (NCTC10181_00437).
Step 5: Dephospho-CoA => CoA. Reaction R00130.

## Reaction sequence 2 (genes listed for only part of it)
Step 1: UMP <=> UDP. ATP + UMP <=> ADP + UDP (R00158, EC 2.7.4.22). Catalysed by uridylate kinase: pyrH (NCTC10181_00603).
Step 2: UDP <=> UTP. Reaction R00156.
Step 3: UTP => CTP. ATP + UTP + Ammonia <=> ADP + Orthophosphate + CTP (R00571, EC 6.3.4.2). Catalysed by CTP synthase: pyrG (NCTC10181_00354). Alternatively: ATP + UTP + L-Glutamine + H2O <=> ADP + Orthophosphate + CTP + L-Glutamate (R00573, EC 6.3.4.2). Catalysed by CTP synthase: pyrG.
Step 4: CTP <=> CDP. Reaction R00570.

## Reaction sequence 3 (genes listed for only part of it)
Step 1: Tetrahydrofolate => 5,10-Methylenetetrahydrofolate. 5,10-Methylenetetrahydrofolate + Glycine + H2O <=> Tetrahydrofolate + L-Serine (R00945, EC 2.1.2.1). Catalysed by glycine hydroxymethyltransferase: MCYN0465 (NCTC10181_00749).
Step 2: 5,10-Methylenetetrahydrofolate <=> 5,10-Methenyltetrahydrofolate. 5,10-Methylenetetrahydrofolate + NADP+ <=> 5,10-Methenyltetrahydrofolate + NADPH (R01220, EC 1.5.1.5). Catalysed by methylenetetrahydrofolate dehydrogenase (NADP+) / methenyltetrahydrofolate cyclohydrolase: folD (NCTC10181_00254).
Step 3: 5,10-Methenyltetrahydrofolate <=> 10-Formyltetrahydrofolate. 5,10-Methenyltetrahydrofolate + H2O <=> 10-Formyltetrahydrofolate + H+ (R01655, EC 3.5.4.9). Catalysed by methylenetetrahydrofolate dehydrogenase (NADP+) / methenyltetrahydrofolate cyclohydrolase: folD.
Step 4: 10-Formyltetrahydrofolate => Tetrahydrofolate. Reaction R00943.

## Further reactions
- L-Glutamate => L-Glutamyl-tRNA(Glu). tRNA(Glu) + L-Glutamate + ATP <=> L-Glutamyl-tRNA(Glu) + Diphosphate + AMP (R05578, EC 6.1.1.24). Catalysed by nondiscriminating glutamyl-tRNA synthetase: gltX (NCTC10181_00409).
- 5-Amino-6-(5'-phospho-D-ribitylamino)uracil => 5-Amino-6-(1-D-ribitylamino)uracil. 5-Amino-6-(5'-phospho-D-ribitylamino)uracil + H2O <=> 5-Amino-6-(1-D-ribitylamino)uracil + Orthophosphate (R07280, EC 3.1.3.104). Catalysed by 5-amino-6-(5-phospho-D-ribitylamino)uracil phosphatase: ywpJ_3 (NCTC10181_00604).
- Riboflavin => FMN. ATP + Riboflavin <=> ADP + FMN (R00549, EC 2.7.1.26). Catalysed by riboflavin kinase / FMN adenylyltransferase: ribF (NCTC10181_00877).
- FMN => FAD. ATP + FMN <=> Diphosphate + FAD (R00161, EC 2.7.7.2). Catalysed by riboflavin kinase / FMN adenylyltransferase: ribF.
- Adenylyl-[sulfur-carrier protein] => Thiocarboxy-[sulfur-carrier protein]. [Enzyme]-S-sulfanylcysteine + Adenylyl-[sulfur-carrier protein] + Reduced acceptor <=> AMP + Thiocarboxy-[sulfur-carrier protein] + [Enzyme]-cysteine + Acceptor (R07461, EC 2.8.1.4). Catalysed by tRNA uracil 4-sulfurtransferase: MCYN0240 (NCTC10181_00261).
- Nicotinate D-ribonucleotide => Deamino-NAD+. ATP + Nicotinate D-ribonucleotide <=> Diphosphate + Deamino-NAD+ (R03005, EC 2.7.7.18). Catalysed by nicotinate-nucleotide adenylyltransferase: coaD_1 (NCTC10181_00088).
- Deamino-NAD+ => NAD+. ATP + Deamino-NAD+ + Ammonia <=> AMP + Diphosphate + NAD+ (R00189, EC 6.3.1.5). Catalysed by NAD+ synthase: nadE (NCTC10181_00209).
- D-Fructose 6-phosphate => D-Mannose 6-phosphate. D-Mannose 6-phosphate <=> D-Fructose 6-phosphate (R00772, EC 5.3.1.8). Catalysed by mannose-6-phosphate isomerase: gmuF (NCTC10181_00933).
- 3-Aminopropanal => beta-Alanine. 3-Aminopropanal + NAD+ + H2O <=> beta-Alanine + NADH + H+ (R00904, EC 1.2.1.3). Catalysed by aldehyde dehydrogenase (NAD+): calB (NCTC10181_00566).
- AMP => ADP. ATP + AMP <=> 2 ADP (R00127, EC 2.7.4.3). Catalysed by adenylate kinase: MCYN0050 (NCTC10181_00920).
- Enzyme N6-(dihydrolipoyl)lysine <=> Enzyme N6-(lipoyl)lysine. Enzyme N6-(dihydrolipoyl)lysine + NAD+ <=> Enzyme N6-(lipoyl)lysine + NADH + H+ (R07618, EC 1.8.1.4). Catalysed by dihydrolipoyl dehydrogenase: pdhC_1 (NCTC10181_00158).
- L-Methionine => S-Adenosyl-L-methionine. Orthophosphate + Diphosphate + S-Adenosyl-L-methionine <=> ATP + L-Methionine + H2O (R00177, EC 2.5.1.6). Catalysed by S-adenosylmethionine synthetase: metK (NCTC10181_00332).
- Octanoic acid => [Lipoyl-carrier protein E2]-N6-octanoyl-L-lysine. ATP + Octanoic acid + Lipoyl-carrier protein E2 <=> [Lipoyl-carrier protein E2]-N6-octanoyl-L-lysine + AMP + Diphosphate (R12429, EC 6.3.1.20). Catalysed by lipoate---protein ligase: lplA (NCTC10181_00468).

The pathway described above: Biosynthesis of cofactors - Mycoplasmopsis citelli
KEGG pathway mcit01240
Class: Pathway map

## Modules complete in this genome
- Coenzyme A biosynthesis, pantothenate => CoA (M00120)
